A KEGG organism pathway
Organism: Salmonella bongori N268-08 (Prokaryotes > Bacteria > Enterobacteria > Salmonella) (part 4 of 9)
Projected from a reference pathway through KEGG orthologs, so not all of it need apply to this organism.

Reaction sequence 33:
4) UDP-L-Ara4N <=> UDP-L-Ara4FN. 10-Formyltetrahydrofolate + UDP-L-Ara4N <=> Tetrahydrofolate + UDP-L-Ara4FN (R07660, EC 2.1.2.13). Catalysed by UDP-4-amino-4-deoxy-L-arabinose formyltransferase / UDP-glucuronic acid dehydrogenase (UDP-4-keto-hexauronic acid decarboxylating): A464_2413.
5) UDP-L-Ara4FN <=> Undecaprenyl phosphate alpha-L-Ara4FN. UDP-L-Ara4FN + di-trans,poly-cis-Undecaprenyl phosphate <=> Undecaprenyl phosphate alpha-L-Ara4FN + UDP (R07661, EC 2.4.2.53). Catalysed by undecaprenyl-phosphate 4-deoxy-4-formamido-L-arabinose transferase: A464_2412.
6) Undecaprenyl phosphate alpha-L-Ara4FN <=> Undecaprenyl phosphate alpha-L-Ara4N. Undecaprenyl phosphate alpha-L-Ara4FN + H2O <=> Undecaprenyl phosphate alpha-L-Ara4N + Formate (R07662, EC 3.5.1.-). Catalysed by undecaprenyl phosphate-alpha-L-ara4FN deformylase: A464_2414.

Reaction sequence 34:
1) D-Glucose 1-phosphate <=> ADP-glucose. ATP + D-Glucose 1-phosphate <=> Diphosphate + ADP-glucose (R00948, EC 2.7.7.27). Catalysed by glucose-1-phosphate adenylyltransferase: A464_3604.
2) ADP-glucose <=> Amylose. ADP-glucose + Amylose <=> ADP + Amylose (R02421, EC 2.4.1.21). Catalysed by starch synthase: A464_3603.
3) Amylose <=> Starch (R02110, EC 2.4.1.18). Catalysed by 1,4-alpha-glucan branching enzyme: A464_3606.
4) Starch <=> Maltodextrin. Starch + n H2O <=> (n+1) Maltodextrin (R11261, EC 3.2.1.68). Catalysed by isoamylase: A464_1576.
5) Maltodextrin <=> 1-alpha-D-[(1->4)-alpha-D-Glucosyl](n-1)-alpha-D-glucopyranoside (R01824, EC 5.4.99.15). Catalysed by (1->4)-alpha-D-glucan 1-alpha-D-glucosylmutase: A464_1577.
6) 1-alpha-D-[(1->4)-alpha-D-Glucosyl](n-1)-alpha-D-glucopyranoside <=> alpha,alpha-Trehalose. 1-alpha-D-[(1->4)-alpha-D-Glucosyl](n-1)-alpha-D-glucopyranoside + H2O <=> alpha,alpha-Trehalose + Maltodextrin (R11256, EC 3.2.1.141). Catalysed by maltooligosyltrehalose trehalohydrolase: A464_1578.

Reaction sequence 35:
1) UDP <=> dUDP. Reaction R02018 (A464_2394, A464_2830, A464_2395, A464_2831), as in step 7 of reaction sequence 20.
2) dUDP <=> dUTP. Reaction R02331 (A464_2637), as in step 8 of reaction sequence 20.
3) dUTP <=> dUMP. dUTP + H2O <=> dUMP + Diphosphate (R02100, EC 3.6.1.23). Catalysed by dUTP diphosphatase: A464_3808.
4) dUMP <=> dTMP. dUMP + 5,10-Methylenetetrahydrofolate <=> Dihydrofolate + dTMP (R02101, EC 2.1.1.45). Catalysed by thymidylate synthase: A464_3017.
5) dTMP <=> dTDP. ATP + dTMP <=> ADP + dTDP (R02094, EC 2.7.4.9). Catalysed by dTMP kinase: A464_1134.
6) dTDP <=> dTTP. ATP + dTDP <=> ADP + dTTP (R02093, EC 2.7.4.6). Catalysed by nucleoside-diphosphate kinase: A464_2637.

Reaction sequence 36:
1) L-Glutamate <=> N-Acetyl-L-glutamate. Acetyl-CoA + L-Glutamate <=> CoA + N-Acetyl-L-glutamate (R00259, EC 2.3.1.1). Catalysed by amino-acid N-acetyltransferase: A464_3008.
2) N-Acetyl-L-glutamate <=> N-Acetyl-L-glutamate 5-phosphate. ATP + N-Acetyl-L-glutamate <=> ADP + N-Acetyl-L-glutamate 5-phosphate (R02649, EC 2.7.2.8). Catalysed by acetylglutamate kinase: A464_4150.
3) N-Acetyl-L-glutamate 5-phosphate <=> N-Acetyl-L-glutamate 5-semialdehyde. N-Acetyl-L-glutamate 5-semialdehyde + Orthophosphate + NADP+ <=> N-Acetyl-L-glutamate 5-phosphate + NADPH + H+ (R03443, EC 1.2.1.38). Catalysed by N-acetyl-gamma-glutamyl-phosphate reductase: A464_4149.
4) N-Acetyl-L-glutamate 5-semialdehyde <=> N-Acetylornithine. N-Acetylornithine + 2-Oxoglutarate <=> N-Acetyl-L-glutamate 5-semialdehyde + L-Glutamate (R02283, EC 2.6.1.11). Catalysed by acetylornithine/N-succinyldiaminopimelate aminotransferase: A464_3544.
5) N-Acetylornithine <=> L-Ornithine. N-Acetylornithine + H2O <=> Acetate + L-Ornithine (R00669, EC 3.5.1.16). Catalysed by acetylornithine deacetylase: A464_4148.

Reaction sequence 37:
1) IMP <=> Xanthosine 5'-phosphate. IMP + NAD+ + H2O <=> Xanthosine 5'-phosphate + NADH + H+ (R01130, EC 1.1.1.205). Catalysed by IMP dehydrogenase: A464_2624.
2) Xanthosine 5'-phosphate <=> GMP. ATP + Xanthosine 5'-phosphate + Ammonia <=> AMP + Diphosphate + GMP (R01230, EC 6.3.5.2). Catalysed by GMP synthase (glutamine-hydrolysing): A464_2566, A464_2623. Alternatively: ATP + Xanthosine 5'-phosphate + L-Glutamine + H2O <=> AMP + Diphosphate + GMP + L-Glutamate (R01231, EC 6.3.5.2). Catalysed by GMP synthase (glutamine-hydrolysing): A464_2566, A464_2623.
3) GMP <=> GDP. ATP + GMP <=> ADP + GDP (R00332, EC 2.7.4.8). Catalysed by guanylate kinase: A464_3817.
4) GDP <=> GTP. ATP + GDP <=> ADP + GTP (R00330, EC 2.7.4.6). Catalysed by nucleoside-diphosphate kinase: A464_2637.

Reaction sequence 38:
1) UMP <=> UDP. ATP + UMP <=> ADP + UDP (R00158, EC 2.7.4.22). Catalysed by uridylate kinase: A464_220.
2) UDP <=> UTP. ATP + UDP <=> ADP + UTP (R00156, EC 2.7.4.6). Catalysed by nucleoside-diphosphate kinase: A464_2637.
3) UTP <=> CTP. ATP + UTP + Ammonia <=> ADP + Orthophosphate + CTP (R00571, EC 6.3.4.2). Catalysed by CTP synthase: A464_2978. Alternatively: ATP + UTP + L-Glutamine + H2O <=> ADP + Orthophosphate + CTP + L-Glutamate (R00573, EC 6.3.4.2). Catalysed by CTP synthase: A464_2978.
4) CTP <=> CDP. ATP + CDP <=> ADP + CTP (R00570, EC 2.7.4.6). Catalysed by nucleoside-diphosphate kinase: A464_2637.

Reaction sequence 39:
1) D-Glucuronate <=> D-Fructuronate (R01482, EC 5.3.1.12). Catalysed by glucuronate isomerase: A464_3164, A464_3306.
2) D-Fructuronate <=> D-Mannonate. D-Mannonate + NAD+ <=> D-Fructuronate + NADH + H+ (R02454, EC 1.1.1.57). Catalysed by fructuronate reductase: A464_1528, A464_3163.
3) D-Mannonate <=> 2-Dehydro-3-deoxy-D-gluconate. D-Mannonate <=> 2-Dehydro-3-deoxy-D-gluconate + H2O (R05606, EC 4.2.1.8). Catalysed by mannonate dehydratase: A464_3162; mannonate dehydratase: A464_1525.
4) 2-Dehydro-3-deoxy-D-gluconate <=> 2-Dehydro-3-deoxy-6-phospho-D-gluconate. ATP + 2-Dehydro-3-deoxy-D-gluconate <=> ADP + 2-Dehydro-3-deoxy-6-phospho-D-gluconate (R01541, EC 2.7.1.45). Catalysed by 2-dehydro-3-deoxygluconokinase: A464_3690.
5) 2-Dehydro-3-deoxy-6-phospho-D-gluconate <=> Pyruvate + D-Glyceraldehyde 3-phosphate. 2-Dehydro-3-deoxy-6-phospho-D-gluconate <=> D-Glyceraldehyde 3-phosphate + Pyruvate (R05605, EC 4.1.2.14). Catalysed by 2-dehydro-3-deoxyphosphogluconate aldolase / (4S)-4-hydroxy-2-oxoglutarate aldolase: A464_1972; 2-dehydro-3-deoxy-phosphogluconate aldolase: A464_3838.

Reaction sequence 40:
1) Sedoheptulose 7-phosphate <=> D-glycero-beta-D-manno-Heptose 7-phosphate (R05645, EC 5.3.1.28). Catalysed by D-sedoheptulose 7-phosphate isomerase: A464_269.
2) D-glycero-beta-D-manno-Heptose 7-phosphate <=> D-glycero-beta-D-manno-Heptose 1,7-bisphosphate. ATP + D-glycero-beta-D-manno-Heptose 7-phosphate <=> ADP + D-glycero-beta-D-manno-Heptose 1,7-bisphosphate (R05646, EC 2.7.1.167). Catalysed by D-beta-D-heptose 7-phosphate kinase / D-beta-D-heptose 1-phosphate adenosyltransferase: A464_3231.
3) D-glycero-beta-D-manno-Heptose 1,7-bisphosphate <=> D-glycero-beta-D-manno-Heptose 1-phosphate. D-glycero-beta-D-manno-Heptose 1,7-bisphosphate + H2O <=> D-glycero-beta-D-manno-Heptose 1-phosphate + Orthophosphate (R05647, EC 3.1.3.82). Catalysed by D-glycero-D-manno-heptose 1,7-bisphosphate phosphatase: A464_253.
4) D-glycero-beta-D-manno-Heptose 1-phosphate <=> ADP-D-glycero-beta-D-manno-heptose. ATP + D-glycero-beta-D-manno-Heptose 1-phosphate <=> Diphosphate + ADP-D-glycero-beta-D-manno-heptose (R05644, EC 2.7.7.70). Catalysed by D-beta-D-heptose 7-phosphate kinase / D-beta-D-heptose 1-phosphate adenosyltransferase: A464_3231.
5) ADP-D-glycero-beta-D-manno-heptose <=> ADP-L-glycero-beta-D-manno-heptose (R05176, EC 5.1.3.20). Catalysed by ADP-L-glycero-D-manno-heptose 6-epimerase: A464_3787.

Reaction sequence 41:
1) L-Aspartate <=> Iminoaspartate. L-Aspartate + Oxygen <=> Iminoaspartate + Hydrogen peroxide (R00481, EC 1.4.3.16). Catalysed by L-aspartate oxidase: A464_2698.
2) Iminoaspartate <=> Quinolinate. Quinolinate + 2 H2O + Orthophosphate <=> Iminoaspartate + Glycerone phosphate (R04292, EC 2.5.1.72). Catalysed by quinolinate synthase: A464_723.
3) Quinolinate <=> Nicotinate D-ribonucleotide. Nicotinate D-ribonucleotide + Diphosphate + CO2 <=> Quinolinate + 5-Phospho-alpha-D-ribose 1-diphosphate (R03348, EC 2.4.2.19). Catalysed by nicotinate-nucleotide pyrophosphorylase (carboxylating): A464_142.
4) Nicotinate D-ribonucleotide <=> Deamino-NAD+. ATP + Nicotinate D-ribonucleotide <=> Diphosphate + Deamino-NAD+ (R03005, EC 2.7.7.1, 2.7.7.18). Catalysed by nicotinate-nucleotide adenylyltransferase: A464_621; HTH-type transcriptional regulator, transcriptional repressor of NAD biosynthesis genes: A464_4623.
5) Deamino-NAD+ <=> NAD+. ATP + Deamino-NAD+ + Ammonia <=> AMP + Diphosphate + NAD+ (R00189, EC 6.3.1.5). Catalysed by NAD+ synthase: A464_1265.

Reaction sequence 42:
1) Pantothenate <=> D-4'-Phosphopantothenate. ATP + Pantothenate <=> ADP + D-4'-Phosphopantothenate (R03018, EC 2.7.1.33). Catalysed by type I pantothenate kinase: A464_4161.
2) D-4'-Phosphopantothenate <=> (R)-4'-Phosphopantothenoyl-L-cysteine. CTP + D-4'-Phosphopantothenate + L-Cysteine <=> CMP + Diphosphate + (R)-4'-Phosphopantothenoyl-L-cysteine (R04231, EC 6.3.2.5). Catalysed by phosphopantothenoylcysteine decarboxylase / phosphopantothenate---cysteine ligase: A464_3807.
3) (R)-4'-Phosphopantothenoyl-L-cysteine <=> Pantetheine 4'-phosphate. (R)-4'-Phosphopantothenoyl-L-cysteine <=> Pantetheine 4'-phosphate + CO2 (R03269, EC 4.1.1.36). Catalysed by phosphopantothenoylcysteine decarboxylase / phosphopantothenate---cysteine ligase: A464_3807.
4) Pantetheine 4'-phosphate <=> Dephospho-CoA. ATP + Pantetheine 4'-phosphate <=> Diphosphate + Dephospho-CoA (R03035, EC 2.7.7.3). Catalysed by pantetheine-phosphate adenylyltransferase: A464_3802.
5) Dephospho-CoA <=> CoA. ATP + Dephospho-CoA <=> ADP + CoA (R00130, EC 2.7.1.24). Catalysed by dephospho-CoA kinase: A464_137.

Reaction sequence 43:
1) Pimeloyl-[acyl-carrier protein] <=> 8-Amino-7-oxononanoate. Pimeloyl-[acyl-carrier protein] + L-Alanine <=> 8-Amino-7-oxononanoate + Acyl-carrier protein + CO2 (R10124, EC 2.3.1.47). Catalysed by 8-amino-7-oxononanoate synthase: A464_762.
2) New starting compound: Pimeloyl-CoA <=> 8-Amino-7-oxononanoate. Pimeloyl-CoA + L-Alanine <=> 8-Amino-7-oxononanoate + CoA + CO2 (R03210, EC 2.3.1.47). Catalysed by 8-amino-7-oxononanoate synthase: A464_762.
3) 8-Amino-7-oxononanoate <=> 7,8-Diaminononanoate. S-Adenosyl-L-methionine + 8-Amino-7-oxononanoate <=> S-Adenosyl-4-methylthio-2-oxobutanoate + 7,8-Diaminononanoate (R03231, EC 2.6.1.62). Catalysed by adenosylmethionine---8-amino-7-oxononanoate aminotransferase: A464_760.
4) 7,8-Diaminononanoate <=> Dethiobiotin. ATP + 7,8-Diaminononanoate + CO2 <=> ADP + Orthophosphate + Dethiobiotin (R03182, EC 6.3.3.3). Catalysed by dethiobiotin synthetase: A464_1508, A464_764.
5) Dethiobiotin <=> Biotin. Dethiobiotin + Sulfur donor + 2 S-Adenosyl-L-methionine + 2 e- + 2 H+ <=> Biotin + 2 L-Methionine + 2 5'-Deoxyadenosine (R01078, EC 2.8.1.6). Catalysed by biotin synthase: A464_761.

Reaction sequence 44:
1) 3,4-Dihydroxyphenylacetate <=> 2-Hydroxy-5-carboxymethylmuconate semialdehyde. 3,4-Dihydroxyphenylacetate + Oxygen <=> 2-Hydroxy-5-carboxymethylmuconate semialdehyde (R03303, EC 1.13.11.15). Catalysed by 3,4-dihydroxyphenylacetate 2,3-dioxygenase: A464_1043.
2) 2-Hydroxy-5-carboxymethylmuconate semialdehyde <=> 5-Carboxymethyl-2-hydroxymuconate. 2-Hydroxy-5-carboxymethylmuconate semialdehyde + NAD+ + H2O <=> 5-Carboxymethyl-2-hydroxymuconate + NADH + H+ (R04418, EC 1.2.1.60). Catalysed by 5-carboxymethyl-2-hydroxymuconic-semialdehyde dehydrogenase: A464_1042.
3) 5-Carboxymethyl-2-hydroxymuconate <=> 5-Carboxy-2-oxohept-3-enedioate (R04379, EC 5.3.3.10). Catalysed by 5-carboxymethyl-2-hydroxymuconate isomerase: A464_1044.
4) 5-Carboxy-2-oxohept-3-enedioate <=> 2-Hydroxyhepta-2,4-dienedioate. 5-Carboxy-2-oxohept-3-enedioate <=> 2-Hydroxyhepta-2,4-dienedioate + CO2 (R04380, EC 4.1.1.68). Catalysed by 5-oxopent-3-ene-1,2,5-tricarboxylate decarboxylase / 2-hydroxyhepta-2,4-diene-1,7-dioate isomerase: A464_1041.
5) 2-Hydroxyhepta-2,4-dienedioate <=> 2-Oxohept-3-enedioate. 2-Oxohept-3-enedioate <=> 2-Hydroxyhepta-2,4-dienedioate (R04134, EC 5.3.3.-). Catalysed by 5-oxopent-3-ene-1,2,5-tricarboxylate decarboxylase / 2-hydroxyhepta-2,4-diene-1,7-dioate isomerase: A464_1041.

Reaction sequence 45:
1) Ascorbate <=> L-Ascorbate 6-phosphate. Protein N(pi)-phospho-L-histidine + Ascorbate <=> Protein histidine + L-Ascorbate 6-phosphate (R07671, EC 2.7.1.194). Catalysed by ascorbate PTS system EIIA or EIIAB component: A464_2460, A464_4391; ascorbate PTS system EIIB component: A464_2459, A464_4390, A464_846; ascorbate PTS system EIIC component: A464_2458, A464_4389, A464_845.
2) L-Ascorbate 6-phosphate <=> 3-Dehydro-L-gulonate 6-phosphate. L-Ascorbate 6-phosphate + H2O <=> 3-Dehydro-L-gulonate 6-phosphate (R07677, EC 3.1.1.-). Catalysed by L-ascorbate 6-phosphate lactonase: A464_4387.
3) 3-Dehydro-L-gulonate 6-phosphate <=> L-Xylulose 5-phosphate. 3-Dehydro-L-gulonate 6-phosphate + H+ <=> L-Xylulose 5-phosphate + CO2 (R07125, EC 4.1.1.85). Catalysed by 3-dehydro-L-gulonate-6-phosphate decarboxylase: A464_4392.
4) L-Xylulose 5-phosphate <=> L-Ribulose 5-phosphate. L-Ribulose 5-phosphate <=> L-Xylulose 5-phosphate (R03244, EC 5.1.3.22). Catalysed by L-ribulose-5-phosphate 3-epimerase: A464_4393.
5) L-Ribulose 5-phosphate <=> D-Xylulose 5-phosphate (R05850, EC 5.1.3.4). Catalysed by L-ribulose-5-phosphate 4-epimerase: A464_4394, A464_92.

Reaction sequence 46:
1) D-Galacturonate <=> D-Tagaturonate (R01983, EC 5.3.1.12). Catalysed by glucuronate isomerase: A464_3164, A464_3306.
2) D-Tagaturonate <=> D-Altronate. D-Altronate + NAD+ <=> D-Tagaturonate + NADH + H+ (R02555, EC 1.1.1.58). Catalysed by tagaturonate reductase: A464_1549.
3) D-Altronate <=> 2-Dehydro-3-deoxy-D-gluconate. D-Altronate <=> 2-Dehydro-3-deoxy-D-gluconate + H2O (R01540, EC 4.2.1.7). Catalysed by altronate hydrolase: A464_3305.
4) 2-Dehydro-3-deoxy-D-gluconate <=> 2-Dehydro-3-deoxy-6-phospho-D-gluconate. Reaction R01541 (A464_3690), as in step 4 of reaction sequence 39.
5) 2-Dehydro-3-deoxy-6-phospho-D-gluconate <=> Pyruvate + D-Glyceraldehyde 3-phosphate. Reaction R05605 (A464_1972, A464_3838), as in step 5 of reaction sequence 39.

Reaction sequence 47:
1) L-Arginine <=> N2-Succinyl-L-arginine. Succinyl-CoA + L-Arginine <=> CoA + N2-Succinyl-L-arginine (R00832, EC 2.3.1.109). Catalysed by arginine N-succinyltransferase: A464_1259.
2) N2-Succinyl-L-arginine <=> N2-Succinyl-L-ornithine. N2-Succinyl-L-arginine + 2 H2O <=> N2-Succinyl-L-ornithine + CO2 + 2 Ammonia (R04189, EC 3.5.3.23). Catalysed by succinylarginine dihydrolase: A464_1261.
3) N2-Succinyl-L-ornithine <=> N-Succinyl-L-glutamate 5-semialdehyde. N2-Succinyl-L-ornithine + 2-Oxoglutarate <=> N-Succinyl-L-glutamate 5-semialdehyde + L-Glutamate (R04217, EC 2.6.1.81). Catalysed by succinylornithine aminotransferase: A464_1258.
4) N-Succinyl-L-glutamate 5-semialdehyde <=> N-Succinyl-L-glutamate. N-Succinyl-L-glutamate 5-semialdehyde + NAD+ + H2O <=> N-Succinyl-L-glutamate + NADH + H+ (R05049, EC 1.2.1.71). Catalysed by succinylglutamic semialdehyde dehydrogenase: A464_1260.
5) N-Succinyl-L-glutamate <=> L-Glutamate. N-Succinyl-L-glutamate + H2O <=> L-Glutamate + Succinate (R00411, EC 3.5.1.96). Catalysed by succinylglutamate desuccinylase: A464_1262.

Reaction sequence 48:
1) GTP <=> (8S)-3',8-Cyclo-7,8-dihydroguanosine 5'-triphosphate. GTP + S-Adenosyl-L-methionine + Reduced acceptor <=> (8S)-3',8-Cyclo-7,8-dihydroguanosine 5'-triphosphate + 5'-Deoxyadenosine + L-Methionine + Acceptor (R09394, EC 4.1.99.22). Catalysed by GTP 3',8-cyclase: A464_769.
2) (8S)-3',8-Cyclo-7,8-dihydroguanosine 5'-triphosphate <=> Precursor Z. (8S)-3',8-Cyclo-7,8-dihydroguanosine 5'-triphosphate + H2O <=> Precursor Z + Diphosphate (R11372, EC 4.6.1.17). Catalysed by cyclic pyranopterin monophosphate synthase: A464_771.
3) Precursor Z <=> Molybdopterin. Precursor Z + 2 Thiocarboxy-[sulfur-carrier protein] <=> Molybdopterin + 2 Sulfur-carrier protein (R09395, EC 2.8.1.12). Catalysed by molybdopterin synthase catalytic subunit: A464_773.
4) Molybdopterin <=> Adenylated molybdopterin. ATP + Molybdopterin <=> Diphosphate + Adenylated molybdopterin (R09726, EC 2.7.7.75). Catalysed by molybdopterin adenylyltransferase: A464_770; molybdopterin adenylyltransferase: A464_9.
5) Adenylated molybdopterin <=> Molybdoenzyme molybdenum cofactor. Adenylated molybdopterin + Molybdate <=> Molybdoenzyme molybdenum cofactor + AMP + H2O (R09735, EC 2.10.1.1). Catalysed by molybdopterin molybdotransferase: A464_814.

Reaction sequence 49:
1) IMP <=> N6-(1,2-Dicarboxyethyl)-AMP. GTP + IMP + L-Aspartate <=> GDP + Orthophosphate + N6-(1,2-Dicarboxyethyl)-AMP (R01135, EC 6.3.4.4). Catalysed by adenylosuccinate synthase: A464_4371.
2) N6-(1,2-Dicarboxyethyl)-AMP <=> AMP. N6-(1,2-Dicarboxyethyl)-AMP <=> Fumarate + AMP (R01083, EC 4.3.2.2). Catalysed by adenylosuccinate lyase: A464_1168.
3) AMP <=> ADP. ATP + AMP <=> 2 ADP (R00127, EC 2.7.4.3). Catalysed by adenylate kinase: A464_443.
4) ADP <=> ATP. ATP + NDP <=> ADP + Nucleoside triphosphate (R00331, EC 2.7.4.6). Catalysed by nucleoside-diphosphate kinase: A464_2637.

Reaction sequence 50:
1) L-Arginine <=> Agmatine. L-Arginine <=> Agmatine + CO2 (R00566, EC 4.1.1.19). Catalysed by arginine decarboxylase: A464_4290; arginine decarboxylase: A464_3108.
2) Agmatine <=> Putrescine. Agmatine + H2O <=> Putrescine + Urea (R01157, EC 3.5.3.11). Catalysed by agmatinase: A464_3107.
3) New starting compound: S-Adenosyl-L-methionine <=> S-Adenosylmethioninamine. S-Adenosyl-L-methionine + H+ <=> S-Adenosylmethioninamine + CO2 (R00178, EC 4.1.1.50). Catalysed by S-adenosylmethionine decarboxylase: A464_166.
4) S-Adenosylmethioninamine + Putrescine <=> Spermidine. S-Adenosylmethioninamine + Putrescine <=> 5'-Methylthioadenosine + Spermidine (R01920, EC 2.5.1.16). Catalysed by spermidine synthase: A464_167.

Reaction sequence 51:
1) D-Ribulose 5-phosphate <=> D-Arabinose 5-phosphate. D-Arabinose 5-phosphate <=> D-Ribulose 5-phosphate (R01530, EC 5.3.1.13). Catalysed by arabinose-5-phosphate isomerase: A464_3396.
2) D-Arabinose 5-phosphate <=> 3-Deoxy-D-manno-octulosonate 8-phosphate. 3-Deoxy-D-manno-octulosonate 8-phosphate + Orthophosphate <=> Phosphoenolpyruvate + D-Arabinose 5-phosphate + H2O (R03254, EC 2.5.1.55). Catalysed by 2-dehydro-3-deoxyphosphooctonate aldolase (KDO 8-P synthase): A464_1870.
3) 3-Deoxy-D-manno-octulosonate 8-phosphate <=> 3-Deoxy-D-manno-octulosonate. 3-Deoxy-D-manno-octulosonate 8-phosphate + H2O <=> 3-Deoxy-D-manno-octulosonate + Orthophosphate (R03350, EC 3.1.3.45). Catalysed by 3-deoxy-D-manno-octulosonate 8-phosphate phosphatase (KDO 8-P phosphatase): A464_3397.
4) 3-Deoxy-D-manno-octulosonate <=> CMP-3-deoxy-D-manno-octulosonate. CTP + 3-Deoxy-D-manno-octulosonate <=> Diphosphate + CMP-3-deoxy-D-manno-octulosonate (R03351, EC 2.7.7.38). Catalysed by 3-deoxy-manno-octulosonate cytidylyltransferase (CMP-KDO synthetase): A464_915.

Reaction sequence 52 (genes listed for only part of it):
1) L-Histidine <=> Urocanate. L-Histidine <=> Urocanate + Ammonia (R01168, EC 4.3.1.3). Catalysed by histidine ammonia-lyase: A464_758.
2) Urocanate <=> 4-Imidazolone-5-propanoate. 4-Imidazolone-5-propanoate <=> Urocanate + H2O (R02914, EC 4.2.1.49). Catalysed by urocanate hydratase: A464_757.
3) 4-Imidazolone-5-propanoate <=> N-Formimino-L-glutamate. 4-Imidazolone-5-propanoate + H2O <=> N-Formimino-L-glutamate (R02288, EC 3.5.2.7). Catalysed by imidazolonepropionase: A464_754.
4) N-Formimino-L-glutamate <=> N-Formyl-L-glutamate. Reaction R02286. No gene is listed for this step.
5) N-Formyl-L-glutamate <=> L-Glutamate. Reaction R00525. No gene is listed for this step.
Alternative to steps 4-5: N-Formimino-L-glutamate <=> L-Glutamate. N-Formimino-L-glutamate + H2O <=> L-Glutamate + Formamide (R02285, EC 3.5.3.8). Catalysed by formiminoglutamase: A464_755.

Reaction sequence 53:
1) Sulfate <=> Adenylyl sulfate. ATP + Sulfate <=> Diphosphate + Adenylyl sulfate (R00529, EC 2.7.7.4). Catalysed by sulfate adenylyltransferase subunit 1: A464_2953; sulfate adenylyltransferase subunit 2: A464_2954.
2) Adenylyl sulfate <=> 3'-Phosphoadenylyl sulfate. ATP + Adenylyl sulfate <=> ADP + 3'-Phosphoadenylyl sulfate (R00509, EC 2.7.1.25). Catalysed by adenylylsulfate kinase: A464_2952.
3) 3'-Phosphoadenylyl sulfate <=> Sulfite. Thioredoxin + 3'-Phosphoadenylyl sulfate <=> Thioredoxin disulfide + Sulfite + Adenosine 3',5'-bisphosphate (R02021, EC 1.8.4.8). Catalysed by phosphoadenosine phosphosulfate reductase: A464_2969.
4) Sulfite <=> Hydrogen sulfide. Hydrogen sulfide + 3 NADP+ + 3 H2O <=> Sulfite + 3 NADPH + 3 H+ (R00858, EC 1.8.1.2). Catalysed by sulfite reductase (NADPH) flavoprotein alpha-component: A464_2971; sulfite reductase (NADPH) hemoprotein beta-component: A464_2970; anaerobic sulfite reductase subunit C: A464_2662; anaerobic sulfite reductase subunit A: A464_2660; anaerobic sulfite reductase subunit B: A464_2661.

Reaction sequence 54:
1) Glycine + Lipoylprotein <=> [Protein]-S8-aminomethyldihydrolipoyllysine + CO2 (R03425, EC 1.4.4.2). Catalysed by glycine cleavage system P protein (glycine dehydrogenase): A464_3063.
2) [Protein]-S8-aminomethyldihydrolipoyllysine + Tetrahydrofolate <=> Dihydrolipoylprotein + 5,10-Methylenetetrahydrofolate + Ammonia (R04125, EC 2.1.2.10). Catalysed by glycine cleavage system T protein (aminomethyltransferase): A464_3065.
3) Dihydrolipoylprotein <=> Lipoylprotein. Dihydrolipoylprotein + NAD+ <=> Lipoylprotein + NADH + H+ (R03815, EC 1.8.1.4). Catalysed by dihydrolipoyl dehydrogenase: A464_158.
4) From the substrate of step 2: Glycine + Tetrahydrofolate <=> Ammonia + 5,10-Methylenetetrahydrofolate. Glycine + Tetrahydrofolate + NAD+ <=> 5,10-Methylenetetrahydrofolate + Ammonia + CO2 + NADH + H+ (R01221, EC 1.4.1.27). Catalysed by glycine cleavage system P protein (glycine dehydrogenase): A464_3063; dihydrolipoyl dehydrogenase: A464_158; glycine cleavage system T protein (aminomethyltransferase): A464_3065; glycine cleavage system H protein: A464_3064.

Reaction sequence 55:
1) D-Galactose <=> alpha-D-Galactose (R10619, EC 5.1.3.3). Catalysed by aldose 1-epimerase: A464_4061, A464_730.
2) alpha-D-Galactose <=> alpha-D-Galactose 1-phosphate. ATP + alpha-D-Galactose <=> ADP + alpha-D-Galactose 1-phosphate (R01092, EC 2.7.1.6). Catalysed by galactokinase: A464_731.
3) alpha-D-Galactose 1-phosphate + UDP-glucose <=> UDP-alpha-D-galactose + D-Glucose 1-phosphate. UDP-glucose + alpha-D-Galactose 1-phosphate <=> D-Glucose 1-phosphate + UDP-alpha-D-galactose (R00955, EC 2.7.7.12). Catalysed by UDPglucose--hexose-1-phosphate uridylyltransferase: A464_732.
4) UDP-alpha-D-galactose <=> UDP-glucose. UDP-glucose <=> UDP-alpha-D-galactose (R00291, EC 5.1.3.2). Catalysed by UDP-glucose 4-epimerase: A464_733.

Reaction sequence 56:
1) Nitrate <=> Nitrite. Nitrite + Acceptor + H2O <=> Nitrate + Reduced acceptor (R00798, EC 1.7.99.-). Catalysed by nitrate reductase / nitrite oxidoreductase, alpha subunit: A464_1603, A464_1860; nitrate reductase / nitrite oxidoreductase, beta subunit: A464_1604, A464_1859; nitrate reductase gamma subunit: A464_1606, A464_1857; nitrate reductase (cytochrome): A464_2377; nitrate reductase (cytochrome), electron transfer subunit: A464_2374. Alternatively: Nitrate + Hydroquinone <=> Nitrite + Quinone + H2O (R09497, EC 1.7.5.1). Catalysed by nitrate reductase / nitrite oxidoreductase, alpha subunit: A464_1603, A464_1860; nitrate reductase / nitrite oxidoreductase, beta subunit: A464_1604, A464_1859; nitrate reductase gamma subunit: A464_1606, A464_1857. Alternatively: 2 Ferrocytochrome + Nitrate <=> 2 Ferricytochrome + Nitrite + H2O (R03071, EC 1.9.6.1). Catalysed by nitrate reductase (cytochrome): A464_2377.
2) Nitrite <=> Ammonia. Ammonia + 3 NAD+ + 2 H2O <=> Nitrite + 3 NADH + 3 H+ (R00787, EC 1.7.1.15). Catalysed by nitrite reductase (NADH) large subunit: A464_3551; nitrite reductase (NADH) small subunit: A464_3552.

Reaction sequence 57:
1) 3-Methyl-2-oxobutanoic acid + Acetyl-CoA <=> alpha-Isopropylmalate. alpha-Isopropylmalate + CoA <=> Acetyl-CoA + 3-Methyl-2-oxobutanoic acid + H2O (R01213, EC 2.3.3.13). Catalysed by 2-isopropylmalate synthase: A464_107.
2) alpha-Isopropylmalate => (2R,3S)-3-Isopropylmalate. alpha-Isopropylmalate <=> 2-Isopropylmaleate + H2O (R03968, EC 4.2.1.33). Catalysed by 3-isopropylmalate/(R)-2-methylmalate dehydratase large subunit: A464_105; 3-isopropylmalate/(R)-2-methylmalate dehydratase small subunit: A464_104. Then: (2R,3S)-3-Isopropylmalate <=> 2-Isopropylmaleate + H2O (R04001, EC 4.2.1.33). Catalysed by 3-isopropylmalate/(R)-2-methylmalate dehydratase large subunit: A464_105; 3-isopropylmalate/(R)-2-methylmalate dehydratase small subunit: A464_104.
3) (2R,3S)-3-Isopropylmalate <=> 4-Methyl-2-oxopentanoate. (2R,3S)-3-Isopropylmalate + NAD+ <=> (2S)-2-Isopropyl-3-oxosuccinate + NADH + H+ (R04426, EC 1.1.1.85). Catalysed by 3-isopropylmalate dehydrogenase: A464_106. Then: 4-Methyl-2-oxopentanoate + CO2 <=> (2S)-2-Isopropyl-3-oxosuccinate (R01652). Non-enzymatic.

Reaction sequence 58 (genes listed for only part of it):
1) Acetyl-CoA <=> Malonyl-CoA. ATP + Acetyl-CoA + HCO3- <=> ADP + Orthophosphate + Malonyl-CoA (R00742, EC 6.4.1.2). Catalysed by acetyl-CoA carboxylase, biotin carboxylase subunit: A464_3459; acetyl-CoA carboxylase carboxyl transferase subunit alpha: A464_237; acetyl-CoA carboxylase carboxyl transferase subunit beta: A464_2481; acetyl-CoA carboxylase biotin carboxyl carrier protein: A464_3458.
2) Malonyl-CoA <=> Malonyl-[acyl-carrier protein]. Malonyl-CoA + Acyl-carrier protein <=> CoA + Malonyl-[acyl-carrier protein] (R01626, EC 2.3.1.39). Catalysed by [acyl-carrier-protein] S-malonyltransferase: A464_1128.
3) From the substrate of step 1: Acetyl-CoA <=> Acetyl-[acyl-carrier protein]. Reaction R01624. No gene is listed for this step.
4) Acetyl-[acyl-carrier protein] + Malonyl-[acyl-carrier protein] <=> Acetoacetyl-[acp]. Reaction R04355 (A464_2490, A464_3149, A464_1131), as in step 1 of reaction sequence 1.
Alternative to steps 3-4: Acetyl-CoA + Malonyl-[acyl-carrier protein] <=> Acetoacetyl-[acp]. Acetyl-CoA + Malonyl-[acyl-carrier protein] <=> Acetoacetyl-[acp] + CoA + CO2 (R10707, EC 2.3.1.180). Catalysed by 3-oxoacyl-[acyl-carrier-protein] synthase III: A464_1127.

Reaction sequence 59:
1) Pyruvate + Thiamin diphosphate => 2-(alpha-Hydroxyethyl)thiamine diphosphate. Pyruvate + Thiamin diphosphate <=> 2-(alpha-Hydroxyethyl)thiamine diphosphate + CO2 (R00014, EC 1.2.4.1, 2.2.1.6). Catalysed by pyruvate dehydrogenase E1 component: A464_156; acetolactate synthase I/II/III large subunit: A464_111, A464_3865, A464_3960; acetolactate synthase I/III small subunit: A464_112, A464_3864; acetolactate synthase II small subunit: A464_3961.
2) 2-(alpha-Hydroxyethyl)thiamine diphosphate + Enzyme N6-(lipoyl)lysine <=> [Dihydrolipoyllysine-residue acetyltransferase] S-acetyldihydrolipoyllysine + Thiamin diphosphate (R03270, EC 1.2.4.1). Catalysed by pyruvate dehydrogenase E1 component: A464_156.
3) [Dihydrolipoyllysine-residue acetyltransferase] S-acetyldihydrolipoyllysine => Acetyl-CoA + Enzyme N6-(dihydrolipoyl)lysine. Acetyl-CoA + Enzyme N6-(dihydrolipoyl)lysine <=> CoA + [Dihydrolipoyllysine-residue acetyltransferase] S-acetyldihydrolipoyllysine (R02569, EC 2.3.1.12). Catalysed by pyruvate dehydrogenase E2 component (dihydrolipoyllysine-residue acetyltransferase): A464_157.
Alternative to steps 1-3: Pyruvate <=> Acetyl-CoA. Pyruvate + CoA + NAD+ <=> Acetyl-CoA + CO2 + NADH + H+ (R00209, EC 1.2.1.104). Catalysed by pyruvate dehydrogenase E1 component: A464_156; dihydrolipoyl dehydrogenase: A464_158; pyruvate dehydrogenase E2 component (dihydrolipoyllysine-residue acetyltransferase): A464_157. Alternatively: 2 Reduced ferredoxin + Acetyl-CoA + CO2 + 2 H+ <=> 2 Oxidized ferredoxin + Pyruvate + CoA (R01196, EC 1.2.7.1). Catalysed by pyruvate-ferredoxin/flavodoxin oxidoreductase: A464_1689. Alternatively: Pyruvate + CoA + Oxidized flavodoxin <=> Acetyl-CoA + CO2 + Reduced flavodoxin (R10866, EC 1.2.8.1). Catalysed by pyruvate-ferredoxin/flavodoxin oxidoreductase: A464_1689.
4) Enzyme N6-(dihydrolipoyl)lysine <=> Enzyme N6-(lipoyl)lysine. Reaction R07618 (A464_158), as in step 6 of reaction sequence 6.

Reaction sequence 60:
1) Octanoyl-[acp] <=> [Lipoyl-carrier protein E2]-N6-octanoyl-L-lysine. Octanoyl-[acp] + Lipoyl-carrier protein E2 <=> [Lipoyl-carrier protein E2]-N6-octanoyl-L-lysine + Acyl-carrier protein (R12427, EC 2.3.1.181). Catalysed by lipoyl(octanoyl) transferase: A464_611.

The pathway described above: Metabolic pathways - Salmonella bongori N268-08
KEGG pathway sbz01100
